Galactose metabolism in Salmonella enterica subsp enterica serovar Thompson str 2010K 1863
Subsystem of AGORA2 Salmonella enterica subsp enterica serovar Thompson str 2010K 1863, a genome-scale metabolic model of Salmonella enterica subsp enterica serovar Thompson str 2010K 1863, version 2.01. It holds 9 reactions and 9 genes.

reaction | equation | compartment | EC | gene rule | PMID
GALCTND: galactonate dehydratase | D-Galactonate → 2-Dehydro-3-deoxy-D-galactonate + Water | cytosol | 4.2.1.6 | C764_RS0113990 | -
DDGALK: 2-dehydro-3-deoxygalactonokinase | 2-Dehydro-3-deoxy-D-galactonate + ATP → 2-Dehydro-3-deoxy-D-galactonate 6-phosphate + ADP + proton | cytosol | 2.7.1.58 | C764_RS0113980 | -
DDPGALA: 2-dehydro-3-deoxy-6-phosphogalactonate aldolase | 2-Dehydro-3-deoxy-D-galactonate 6-phosphate ⇌ Glyceraldehyde 3-phosphate + Pyruvate | cytosol | 4.1.2.21 | C764_RS0113985 | -
GALK: Galactokinase | ATP + D-Galactose → ADP + D-galactopyranose 1-phosphate + proton | cytosol | 2.7.1.6 | C764_RS0111440 | -
GALT: Galactose-1-Phosphate Uridylyltransferase | D-galactopyranose 1-phosphate + proton + UTP ⇌ Diphosphate + UDP-D-galactose(2-) | cytosol | 2.7.7.10, 2.7.7.64 | C764_RS0111435 | -
UDPG4E: UDPglucose 4-Epimerase | UDPglucose ⇌ UDP-D-galactose(2-) | cytosol | 5.1.3.2 | C764_RS0111430 | -
UGLT: UDPglucose-Hexose-1-Phosphate Uridylyltransferase | D-galactopyranose 1-phosphate + UDPglucose ⇌ D-Glucose 1-phosphate + UDP-D-galactose(2-) | cytosol | 2.7.7.12 | - | -
GALU: UTP-Glucose-1-Phosphate Uridylyltransferase | D-Glucose 1-phosphate + proton + UTP ⇌ Diphosphate + UDPglucose | cytosol | 2.7.7.9 | C764_RS0122615 or C764_RS0109450 | -
GLTPD: Galactitol-1-phosphate dehydrogenase | Galactitol 1-phosphate + Nicotinamide adenine dinucleotide ⇌ proton + Nicotinamide adenine dinucleotide - reduced + D-Tagatose 6-phosphate | cytosol | 1.1.1.251 | C764_RS0103100 | -

Genes: C764_RS0113980, C764_RS0113985, C764_RS0113990, C764_RS0111440, C764_RS0111435, C764_RS0122615, C764_RS0109450, C764_RS0103100, C764_RS0111430